Model Exported from COBRA Toolbox (hongzhonglu/yeast_GEM_multi_omics_analysis): Transport [ce, erm]
Organism: Saccharomyces cerevisiae S288C
60 reactions and 2 genes.

- 1-phosphatidyl-1D-myo-inositol (1-16:0, 2-16:1) (s_3118) ⇌ 1-phosphatidyl-1D-myo-inositol (1-16:0, 2-16:1) (s_3323) in the cytoplasm. 1-phosphatidyl-1D-myo-inositol (1-16:0, 2-16:1) transport, ER membrane-cell envelope, no gene assigned.
- 1-phosphatidyl-1D-myo-inositol (1-16:1, 2-16:1) (s_3119) ⇌ 1-phosphatidyl-1D-myo-inositol (1-16:1, 2-16:1) (s_3326) in the cytoplasm. 1-phosphatidyl-1D-myo-inositol (1-16:1, 2-16:1) transport, ER membrane-cell envelope, no gene assigned.
- 1-phosphatidyl-1D-myo-inositol (1-18:0, 2-16:1) (s_3120) ⇌ 1-phosphatidyl-1D-myo-inositol (1-18:0, 2-16:1) (s_3328) in the cytoplasm. 1-phosphatidyl-1D-myo-inositol (1-18:0, 2-16:1) transport, ER membrane-cell envelope, no gene assigned.
- 1-phosphatidyl-1D-myo-inositol (1-18:1, 2-16:1) (s_3121) ⇌ 1-phosphatidyl-1D-myo-inositol (1-18:1, 2-16:1) (s_3330) in the cytoplasm. 1-phosphatidyl-1D-myo-inositol (1-18:1, 2-16:1) transport, ER membrane-cell envelope, no gene assigned.
- 1-phosphatidyl-1D-myo-inositol (1-16:0, 2-18:1) (s_3122) ⇌ 1-phosphatidyl-1D-myo-inositol (1-16:0, 2-18:1) (s_3332) in the cytoplasm. 1-phosphatidyl-1D-myo-inositol (1-16:0, 2-18:1) transport, ER membrane-cell envelope, no gene assigned.
- 1-phosphatidyl-1D-myo-inositol (1-16:1, 2-18:1) (s_3123) ⇌ 1-phosphatidyl-1D-myo-inositol (1-16:1, 2-18:1) (s_3334) in the cytoplasm. 1-phosphatidyl-1D-myo-inositol (1-16:1, 2-18:1) transport, ER membrane-cell envelope, no gene assigned.
- 1-phosphatidyl-1D-myo-inositol (1-18:0, 2-18:1) (s_3124) ⇌ 1-phosphatidyl-1D-myo-inositol (1-18:0, 2-18:1) (s_3336) in the cytoplasm. 1-phosphatidyl-1D-myo-inositol (1-18:0, 2-18:1) transport, ER membrane-cell envelope, no gene assigned.
- 1-phosphatidyl-1D-myo-inositol (1-18:1, 2-18:1) (s_3125) ⇌ 1-phosphatidyl-1D-myo-inositol (1-18:1, 2-18:1) (s_3338) in the cytoplasm. 1-phosphatidyl-1D-myo-inositol (1-18:1, 2-18:1) transport, ER membrane-cell envelope, no gene assigned.
- phosphatidylcholine (1-16:0, 2-16:1) (s_3207) ⇌ phosphatidylcholine (1-16:0, 2-16:1) (s_3448) in the cytoplasm. phosphatidylcholine (1-16:0, 2-16:1) transport, ER membrane-cell envelope, no gene assigned.
- phosphatidylcholine (1-16:1, 2-16:1) (s_3208) ⇌ phosphatidylcholine (1-16:1, 2-16:1) (s_3452) in the cytoplasm. phosphatidylcholine (1-16:1, 2-16:1) transport, ER membrane-cell envelope, no gene assigned.
- phosphatidylcholine (1-18:0, 2-16:1) (s_3209) ⇌ phosphatidylcholine (1-18:0, 2-16:1) (s_3454) in the cytoplasm. phosphatidylcholine (1-18:0, 2-16:1) transport, ER membrane-cell envelope, no gene assigned.
- phosphatidylcholine (1-18:1, 2-16:1) (s_3210) ⇌ phosphatidylcholine (1-18:1, 2-16:1) (s_3456) in the cytoplasm. phosphatidylcholine (1-18:1, 2-16:1) transport, ER membrane-cell envelope, no gene assigned.
- phosphatidylcholine (1-16:0, 2-18:1) (s_3211) ⇌ phosphatidylcholine (1-16:0, 2-18:1) (s_3458) in the cytoplasm. phosphatidylcholine (1-16:0, 2-18:1) transport, ER membrane-cell envelope, no gene assigned.
- phosphatidylcholine (1-16:1, 2-18:1) (s_3212) ⇌ phosphatidylcholine (1-16:1, 2-18:1) (s_3460) in the cytoplasm. phosphatidylcholine (1-16:1, 2-18:1) transport, ER membrane-cell envelope, no gene assigned.
- phosphatidylcholine (1-18:0, 2-18:1) (s_3213) ⇌ phosphatidylcholine (1-18:0, 2-18:1) (s_3461) in the cytoplasm. phosphatidylcholine (1-18:0, 2-18:1) transport, ER membrane-cell envelope, no gene assigned.
- phosphatidylcholine (1-18:1, 2-18:1) (s_3214) ⇌ phosphatidylcholine (1-18:1, 2-18:1) (s_3462) in the cytoplasm. phosphatidylcholine (1-18:1, 2-18:1) transport, ER membrane-cell envelope, no gene assigned.
- phosphatidylethanolamine (1-16:0, 2-16:1) (s_3181) ⇌ phosphatidylethanolamine (1-16:0, 2-16:1) (s_3465) in the cytoplasm. phosphatidylethanolamine (1-16:0, 2-16:1) transport, ER membrane-cell envelope, encoded by DRS2 [YAL026C].
- phosphatidylethanolamine (1-16:1, 2-16:1) (s_3185) ⇌ phosphatidylethanolamine (1-16:1, 2-16:1) (s_3467) in the cytoplasm. phosphatidylethanolamine (1-16:1, 2-16:1) transport, ER membrane-cell envelope, encoded by DRS2 [YAL026C].
- phosphatidylethanolamine (1-18:0, 2-16:1) (s_3187) ⇌ phosphatidylethanolamine (1-18:0, 2-16:1) (s_3469) in the cytoplasm. phosphatidylethanolamine (1-18:0, 2-16:1) transport, ER membrane-cell envelope, encoded by DRS2 [YAL026C].
- phosphatidylethanolamine (1-18:1, 2-16:1) (s_3189) ⇌ phosphatidylethanolamine (1-18:1, 2-16:1) (s_3471) in the cytoplasm. phosphatidylethanolamine (1-18:1, 2-16:1) transport, ER membrane-cell envelope, encoded by DRS2 [YAL026C].
- phosphatidylethanolamine (1-16:0, 2-18:1) (s_3191) ⇌ phosphatidylethanolamine (1-16:0, 2-18:1) (s_3473) in the cytoplasm. phosphatidylethanolamine (1-16:0, 2-18:1) transport, ER membrane-cell envelope, encoded by DRS2 [YAL026C].
- phosphatidylethanolamine (1-16:1, 2-18:1) (s_3193) ⇌ phosphatidylethanolamine (1-16:1, 2-18:1) (s_3474) in the cytoplasm. phosphatidylethanolamine (1-16:1, 2-18:1) transport, ER membrane-cell envelope, encoded by DRS2 [YAL026C].
- phosphatidylethanolamine (1-18:0, 2-18:1) (s_3195) ⇌ phosphatidylethanolamine (1-18:0, 2-18:1) (s_3475) in the cytoplasm. phosphatidylethanolamine (1-18:0, 2-18:1) transport, ER membrane-cell envelope, encoded by DRS2 [YAL026C].
- phosphatidylethanolamine (1-18:1, 2-18:1) (s_3197) ⇌ phosphatidylethanolamine (1-18:1, 2-18:1) (s_3476) in the cytoplasm. phosphatidylethanolamine (1-18:1, 2-18:1) transport, ER membrane-cell envelope, encoded by DRS2 [YAL026C].
- phosphatidyl-L-serine (1-16:0, 2-16:1) (s_3109) ⇌ phosphatidyl-L-serine (1-16:0, 2-16:1) (s_3478) in the cytoplasm. phosphatidyl-L-serine (1-16:0, 2-16:1) transport, ER membrane-cell envelope, encoded by NEO1 [YIL048W].
- phosphatidyl-L-serine (1-16:1, 2-16:1) (s_3110) ⇌ phosphatidyl-L-serine (1-16:1, 2-16:1) (s_3480) in the cytoplasm. phosphatidyl-L-serine (1-16:1, 2-16:1) transport, ER membrane-cell envelope, encoded by NEO1 [YIL048W].
- phosphatidyl-L-serine (1-18:0, 2-16:1) (s_3111) ⇌ phosphatidyl-L-serine (1-18:0, 2-16:1) (s_3482) in the cytoplasm. phosphatidyl-L-serine (1-18:0, 2-16:1) transport, ER membrane-cell envelope, encoded by NEO1 [YIL048W].
- phosphatidyl-L-serine (1-18:1, 2-16:1) (s_3112) ⇌ phosphatidyl-L-serine (1-18:1, 2-16:1) (s_3484) in the cytoplasm. phosphatidyl-L-serine (1-18:1, 2-16:1) transport, ER membrane-cell envelope, encoded by NEO1 [YIL048W].
- phosphatidyl-L-serine (1-16:0, 2-18:1) (s_3113) ⇌ phosphatidyl-L-serine (1-16:0, 2-18:1) (s_3486) in the cytoplasm. phosphatidyl-L-serine (1-16:0, 2-18:1) transport, ER membrane-cell envelope, encoded by NEO1 [YIL048W].
- phosphatidyl-L-serine (1-16:1, 2-18:1) (s_3114) ⇌ phosphatidyl-L-serine (1-16:1, 2-18:1) (s_3487) in the cytoplasm. phosphatidyl-L-serine (1-16:1, 2-18:1) transport, ER membrane-cell envelope, encoded by NEO1 [YIL048W].
- phosphatidyl-L-serine (1-18:0, 2-18:1) (s_3115) ⇌ phosphatidyl-L-serine (1-18:0, 2-18:1) (s_3488) in the cytoplasm. phosphatidyl-L-serine (1-18:0, 2-18:1) transport, ER membrane-cell envelope, encoded by NEO1 [YIL048W].
- phosphatidyl-L-serine (1-18:1, 2-18:1) (s_3116) ⇌ phosphatidyl-L-serine (1-18:1, 2-18:1) (s_3489) in the cytoplasm. phosphatidyl-L-serine (1-18:1, 2-18:1) transport, ER membrane-cell envelope, encoded by NEO1 [YIL048W].
- lignoceric acid (s_2864) ⇌ lignoceric acid (s_2869) in the cytoplasm. lignoceric acid transport, cell envelope-ER membrane, no gene assigned.
- cerotic acid (s_2866) ⇌ cerotic acid (s_2870) in the cytoplasm. cerotic acid transport, cell envelope-ER membrane, no gene assigned.
- phosphatidate (1-16:0, 2-16:1) (s_3527) ⇌ phosphatidate (1-16:0, 2-16:1) (s_2954) in the cytoplasm. phosphatidate (1-16:0, 2-16:1) transport, cell envelope-ER membrane, no gene assigned.
- phosphatidate (1-16:1, 2-16:1) (s_3528) ⇌ phosphatidate (1-16:1, 2-16:1) (s_2956) in the cytoplasm. phosphatidate (1-16:1, 2-16:1) transport, cell envelope-ER membrane, no gene assigned.
- phosphatidate (1-18:0, 2-16:1) (s_3529) ⇌ phosphatidate (1-18:0, 2-16:1) (s_2958) in the cytoplasm. phosphatidate (1-18:0, 2-16:1) transport, cell envelope-ER membrane, no gene assigned.
- phosphatidate (1-18:1, 2-16:1) (s_3530) ⇌ phosphatidate (1-18:1, 2-16:1) (s_2960) in the cytoplasm. phosphatidate (1-18:1, 2-16:1) transport, cell envelope-ER membrane, no gene assigned.
- phosphatidate (1-16:0, 2-18:1) (s_3531) ⇌ phosphatidate (1-16:0, 2-18:1) (s_2955) in the cytoplasm. phosphatidate (1-16:0, 2-18:1) transport, cell envelope-ER membrane, no gene assigned.
- phosphatidate (1-16:1, 2-18:1) (s_3532) ⇌ phosphatidate (1-16:1, 2-18:1) (s_2957) in the cytoplasm. phosphatidate (1-16:1, 2-18:1) transport, cell envelope-ER membrane, no gene assigned.
- phosphatidate (1-18:0, 2-18:1) (s_3533) ⇌ phosphatidate (1-18:0, 2-18:1) (s_2959) in the cytoplasm. phosphatidate (1-18:0, 2-18:1) transport, cell envelope-ER membrane, no gene assigned.
- phosphatidate (1-18:1, 2-18:1) (s_3534) ⇌ phosphatidate (1-18:1, 2-18:1) (s_2961) in the cytoplasm. phosphatidate (1-18:1, 2-18:1) transport, cell envelope-ER membrane, no gene assigned.
- 1-phosphatidyl-1D-myo-inositol 4-phosphate (1-16:0, 2-16:1) (s_3325) ⇌ 1-phosphatidyl-1D-myo-inositol 4-phosphate (1-16:0, 2-16:1) (s_3584) in the cytoplasm. 1-phosphatidyl-1D-myo-inositol 4-phosphate (1-16:0, 2-16:1) transport, cell envelope-ER membrane, no gene assigned.
- 1-phosphatidyl-1D-myo-inositol 4-phosphate (1-16:1, 2-16:1) (s_3327) ⇌ 1-phosphatidyl-1D-myo-inositol 4-phosphate (1-16:1, 2-16:1) (s_3585) in the cytoplasm. 1-phosphatidyl-1D-myo-inositol 4-phosphate (1-16:1, 2-16:1) transport, cell envelope-ER membrane, no gene assigned.
- 1-phosphatidyl-1D-myo-inositol 4-phosphate (1-18:0, 2-16:1) (s_3329) ⇌ 1-phosphatidyl-1D-myo-inositol 4-phosphate (1-18:0, 2-16:1) (s_3586) in the cytoplasm. 1-phosphatidyl-1D-myo-inositol 4-phosphate (1-18:0, 2-16:1) transport, cell envelope-ER membrane, no gene assigned.
- 1-phosphatidyl-1D-myo-inositol 4-phosphate (1-18:1, 2-16:1) (s_3331) ⇌ 1-phosphatidyl-1D-myo-inositol 4-phosphate (1-18:1, 2-16:1) (s_3587) in the cytoplasm. 1-phosphatidyl-1D-myo-inositol 4-phosphate (1-18:1, 2-16:1) transport, cell envelope-ER membrane, no gene assigned.
- 1-phosphatidyl-1D-myo-inositol 4-phosphate (1-16:0, 2-18:1) (s_3333) ⇌ 1-phosphatidyl-1D-myo-inositol 4-phosphate (1-16:0, 2-18:1) (s_3588) in the cytoplasm. 1-phosphatidyl-1D-myo-inositol 4-phosphate (1-16:0, 2-18:1) transport, cell envelope-ER membrane, no gene assigned.
- 1-phosphatidyl-1D-myo-inositol 4-phosphate (1-16:1, 2-18:1) (s_3335) ⇌ 1-phosphatidyl-1D-myo-inositol 4-phosphate (1-16:1, 2-18:1) (s_3589) in the cytoplasm. 1-phosphatidyl-1D-myo-inositol 4-phosphate (1-16:1, 2-18:1) transport, cell envelope-ER membrane, no gene assigned.
- 1-phosphatidyl-1D-myo-inositol 4-phosphate (1-18:0, 2-18:1) (s_3337) ⇌ 1-phosphatidyl-1D-myo-inositol 4-phosphate (1-18:0, 2-18:1) (s_3590) in the cytoplasm. 1-phosphatidyl-1D-myo-inositol 4-phosphate (1-18:0, 2-18:1) transport, cell envelope-ER membrane, no gene assigned.
- 1-phosphatidyl-1D-myo-inositol 4-phosphate (1-18:1, 2-18:1) (s_3339) ⇌ 1-phosphatidyl-1D-myo-inositol 4-phosphate (1-18:1, 2-18:1) (s_3591) in the cytoplasm. 1-phosphatidyl-1D-myo-inositol 4-phosphate (1-18:1, 2-18:1) transport, cell envelope-ER membrane, no gene assigned.
- 1-phosphatidyl-1D-myo-inositol 4,5-bisphosphate (1-16:0, 2-16:1) (s_3408) ⇌ 1-phosphatidyl-1D-myo-inositol 4,5-bisphosphate (1-16:0, 2-16:1) (s_3608) in the cytoplasm. 1-phosphatidyl-1D-myo-inositol 4,5-bisphosphate (1-16:0, 2-16:1) transport, cell envelope-ER membrane, no gene assigned.
- 1-phosphatidyl-1D-myo-inositol 4,5-bisphosphate (1-16:1, 2-16:1) (s_3409) ⇌ 1-phosphatidyl-1D-myo-inositol 4,5-bisphosphate (1-16:1, 2-16:1) (s_3609) in the cytoplasm. 1-phosphatidyl-1D-myo-inositol 4,5-bisphosphate (1-16:1, 2-16:1) transport, cell envelope-ER membrane, no gene assigned.
- 1-phosphatidyl-1D-myo-inositol 4,5-bisphosphate (1-18:0, 2-16:1) (s_3410) ⇌ 1-phosphatidyl-1D-myo-inositol 4,5-bisphosphate (1-18:0, 2-16:1) (s_3610) in the cytoplasm. 1-phosphatidyl-1D-myo-inositol 4,5-bisphosphate (1-18:0, 2-16:1) transport, cell envelope-ER membrane, no gene assigned.
- 1-phosphatidyl-1D-myo-inositol 4,5-bisphosphate (1-18:1, 2-16:1) (s_3411) ⇌ 1-phosphatidyl-1D-myo-inositol 4,5-bisphosphate (1-18:1, 2-16:1) (s_3611) in the cytoplasm. 1-phosphatidyl-1D-myo-inositol 4,5-bisphosphate (1-18:1, 2-16:1) transport, cell envelope-ER membrane, no gene assigned.
- 1-phosphatidyl-1D-myo-inositol 4,5-bisphosphate (1-16:0, 2-18:1) (s_3412) ⇌ 1-phosphatidyl-1D-myo-inositol 4,5-bisphosphate (1-16:0, 2-18:1) (s_3612) in the cytoplasm. 1-phosphatidyl-1D-myo-inositol 4,5-bisphosphate (1-16:0, 2-18:1) transport, cell envelope-ER membrane, no gene assigned.
- 1-phosphatidyl-1D-myo-inositol 4,5-bisphosphate (1-16:1, 2-18:1) (s_3413) ⇌ 1-phosphatidyl-1D-myo-inositol 4,5-bisphosphate (1-16:1, 2-18:1) (s_3613) in the cytoplasm. 1-phosphatidyl-1D-myo-inositol 4,5-bisphosphate (1-16:1, 2-18:1) transport, cell envelope-ER membrane, no gene assigned.
- 1-phosphatidyl-1D-myo-inositol 4,5-bisphosphate (1-18:0, 2-18:1) (s_3414) ⇌ 1-phosphatidyl-1D-myo-inositol 4,5-bisphosphate (1-18:0, 2-18:1) (s_3614) in the cytoplasm. 1-phosphatidyl-1D-myo-inositol 4,5-bisphosphate (1-18:0, 2-18:1) transport, cell envelope-ER membrane, no gene assigned.
- 1-phosphatidyl-1D-myo-inositol 4,5-bisphosphate (1-18:1, 2-18:1) (s_3415) ⇌ 1-phosphatidyl-1D-myo-inositol 4,5-bisphosphate (1-18:1, 2-18:1) (s_3615) in the cytoplasm. 1-phosphatidyl-1D-myo-inositol 4,5-bisphosphate (1-18:1, 2-18:1) transport, cell envelope-ER membrane, no gene assigned.
- zymosteryl palmitoleate (s_3446) ⇌ zymosteryl palmitoleate (s_3669) in the cytoplasm. zymosteryl palmitoleate transport, ER membrane-cell envelope, no gene assigned.
- zymosteryl oleate (s_3445) ⇌ zymosteryl oleate (s_3670) in the cytoplasm. zymosteryl oleate transport, ER membrane-cell envelope, no gene assigned.